Organism: Escherichia coli str. K-12 substr. DH10B
Category: Metabolite Pathway / Metabolic
Propagated by homology from SMP0001038

Summary:
Fatty acid oxidation is also known as beta-oxidation. Fatty acids are an important energy source because they are anhydrous and can be reduced. Fatty acids are good sources of energy as they yield more energy than carbohydrates. The fatty acid oxidation pathway degrades fatty acids into acetyl-CoA under anaerobic and aerobic conditions. Enzymes of this pathway can process short and long chain fatty acids. The first step in the pathway is the conversion of acyl-CoA to enoyl-CoA. The pathway continues in a cycle, each turn removing two carbon atoms from the input acyl-CoA to produce acetyl-CoA. Each turn also produces NADH.

References:
PMID 9748275, PMID 9097039, PMID 9278503, PMID 16738553, PMID 9205837, PMID 2191949, PMID 2204034, PMID 1699931, PMID 19165319

Pathway: Fatty Acid Oxidation (Octanoate) (SMP0371004)